One subsystem of KBase model GCF_000626675.1, a genome-scale metabolic model of Corynebacterium glyciniphilum AJ 3170: 4 reactions and 3 genes.
The model file names no subsystems; reactions are grouped by the subsystem or pathway that their identifiers have in BiGG, VMH, KEGG or MetaCyc, so a group may be only a fragment of its pathway.

1. Na+/Proline-L symporter
   L-Proline [extracellular space] + Na+ [extracellular space] ⇌ L-Proline [cytosol] + Na+ [cytosol]
   Genes: CGLY_RS06625

2. L-lactate reversible transport via proton symport
   H+ [extracellular space] + L-Lactate [extracellular space] ⇌ H+ [cytosol] + L-Lactate [cytosol]
   Genes: CGLY_RS03975

3. phosphate transport in/out via three Na+ symporter, EC 2.A.58.-.-
   Phosphate [extracellular space] + 3 Na+ [extracellular space] ⇌ Phosphate [cytosol] + 3 Na+ [cytosol]
   Genes: CGLY_RS04090

4. calcium transport in/out via proton antiporter, EC 2.A.19.-.-
   Ca2+ [extracellular space] + H+ [cytosol] → Ca2+ [cytosol] + H+ [extracellular space]

Genes: CGLY_RS06625, CGLY_RS03975, CGLY_RS04090

Subsystem: Transport, extracellular